AGORA2 Cronobacter sakazakii ES35: genome-scale metabolic model of Cronobacter sakazakii ES35 (version 2.01)
AGORA2 reconstructs the metabolism of human-associated microbes: drafts from KBase/ModelSEED refined with the DEMETER pipeline (Heinken et al. 2023, PMID 36658342).

The model has 2218 reactions, 2047 metabolites and 1281 genes. Metabolites by compartment: cytosol 1667, extracellular space 190, periplasm 190.

Subsystems (reactions, genes):
- Transport, periplasmatic: 406, 0
- Exchange/demand reaction: 207, 108
- Glycerophospholipid metabolism: 193, 64
- Fatty acid synthesis: 131, 17
- Nucleotide interconversion: 83, 62
- Arginine and proline metabolism: 42, 71
- Xenobiotics metabolism: 41, 37
- Cell wall biosynthesis: 39, 36
- Glycolysis/gluconeogenesis: 38, 68
- Valine, leucine, and isoleucine metabolism: 34, 36
- Pyruvate metabolism: 33, 60
- Methionine and cysteine metabolism: 33, 45
- Lipopolysaccharide biosynthesis: 31, 30
- Folate metabolism: 29, 30
- Pentose phosphate pathway: 29, 36
- Reactions with no subsystem: 28, 16
- Flavonoid, isoflavonoid, and polyphenol metabolism: 27, 20
- Fructose and mannose metabolism: 26, 42
- Starch and sucrose metabolism: 26, 36
- Citric acid cycle: 25, 36
- Pentose and glucuronate interconversions: 25, 46
- Ubiquinone and other terpenoid-quinone biosynthesis: 23, 18
- Pyrimidine synthesis: 23, 20
- Glycine, serine, alanine, and threonine metabolism: 22, 40
- NAD metabolism: 22, 24
- Terpenoid backbone biosynthesis: 22, 20
- Miscellaneous: 20, 39
- Biotin metabolism: 19, 14
- Aminosugar metabolism: 19, 30
- Fatty acid oxidation: 18, 19
- Peptide metabolism: 18, 5
- Pyrimidine catabolism: 16, 18
- Inositol phosphate metabolism: 16, 14
- Tryptophan metabolism: 16, 25
- Vitamin B12 metabolism: 16, 12
- Lysine metabolism: 15, 23
- Vitamin B6 metabolism: 15, 20
- Vitamin B2 metabolism: 15, 17
- Thiamine metabolism: 15, 22
- Histidine metabolism: 15, 15
- Phenylalanine metabolism: 15, 30
- Purine catabolism: 13, 14
- Purine synthesis: 13, 15
- CoA synthesis: 12, 11
- Propanoate metabolism: 12, 22
- Glutathione metabolism: 12, 17
- Glutamate metabolism: 12, 15
- Drug metabolism: 12, 3
- Sulfur metabolism: 12, 20
- Alanine and aspartate metabolism: 12, 18
- Galactose metabolism: 12, 23
- Sphingolipid metabolism: 11, 14
- Glyoxylate and dicarboxylate metabolism: 10, 20
- Tyrosine metabolism: 10, 26
- Plant polysaccharide degradation: 9, 9
- N-glycan degradation: 9, 18
- Beta-alanine metabolism: 8, 14
- Urea cycle: 8, 19
- Butanoate metabolism: 7, 9
- Heme synthesis: 7, 8
- Nucleotide sugar metabolism: 6, 11
- Ascorbate and aldarate metabolism: 5, 6
- Methane metabolism: 5, 5
- Cholesterol metabolism: 5, 11
- O-glycan degradation: 5, 9
- Nitrogen metabolism: 5, 4
- Selenoamino acid metabolism: 5, 8
- Unassigned: 5, 5
- Toluene degradation: 4, 5
- Aminobenzoate degradation: 4, 7
- Nucleotide salvage pathway: 4, 6
- Phenylpropanoid biosynthesis: 4, 2
- Others: 4, 5
- Geraniol degradation: 4, 10
- Vitamin A metabolism: 4, 12
- Zeatin biosynthesis: 3, 4
- Fluorobenzoate degradation: 3, 1
- Steroid metabolism: 3, 5
- Benzoate degradation: 3, 3
- Tetrahydrobiopterin metabolism: 3, 2
- Squalene and cholesterol synthesis: 3, 5
- Bile acid metabolism: 3, 3
- Fatty acid biosynthesis: 3, 3
- ROS detoxification: 3, 7
- Atrazine degradation: 2, 2
- Biosynthesis of siderophore group nonribosomal peptides: 2, 5
- Diterpenoid biosynthesis: 2, 2
- tRNA Charging: 2, 3
- Taurine and hypotaurine metabolism: 2, 5
- Histone phosphorylation: 2, 5
- Limonene and pinene degradation: 2, 3
- CoA catabolism: 2, 3
- Isoquinoline alkaloid biosynthesis: 2, 2
- Xylene degradation: 1, 1
- Carbon fixation pathways in prokaryotes: 1, 5
- Glycine, serine and threonine metabolism: 1, 1
- Ether lipid metabolism: 1, 1
- C5-branched dibasic acid metabolism: 1, 2
- Nicotine degradation: 1, 1
- Heparan sulfate degradation: 1, 2
- Glycosphingolipid metabolism: 1, 3
- Arachidonic acid metabolism: 1, 2
- Naphthalene degradation: 1, 1
- D-Arginine and D-ornithine metabolism: 1, 2
- Cyanoamino acid metabolism: 1, 4
- Oxidative phosphorylation: 1, 2
- Lipoate metabolism: 1, 2
- Phosphatidylinositol phosphate metabolism: 1, 1
- Carbon fixation in photosynthetic organisms: 1, 1
- Bile acid synthesis: 1, 9